Pathway: Degradation of aromatic compounds - Flavobacterium anhuiense
KEGG pathway fjg01220
Organism: Flavobacterium anhuiense (Prokaryotes > Bacteria > Bacteroidota > Flavobacterium)
Derived from the reference map by orthology, which does not show that the pathway is active here.
Class: Pathway map

Reactions:
  2-Hydroxymuconate <=> gamma-Oxalocrotonate (R03966, EC 5.3.2.6). Catalysed by 4-oxalocrotonate tautomerase: BB050_04067.
  2-Hydroxy-5-methyl-cis,cis-muconate <=> 2-Oxo-5-methyl-cis-muconate (R05389, EC 5.3.2.6). Catalysed by 4-oxalocrotonate tautomerase: BB050_04067.
  5-Carboxymethyl-2-hydroxymuconate <=> 5-Carboxy-2-oxohept-3-enedioate (R04379, EC 5.3.3.10). Catalysed by 5-carboxymethyl-2-hydroxymuconate isomerase: BB050_04219.
  epsilon-Caprolactone => 6-Hydroxyhexanoic acid. epsilon-Caprolactone + H2O <=> 6-Hydroxyhexanoic acid (R03751, EC 3.1.1.17). Catalysed by gluconolactonase: gnl (BB050_03191).
  1-Hydroxymethylnaphthalene => 1-Naphthaldehyde. 1-Hydroxymethylnaphthalene + NAD+ <=> 1-Naphthaldehyde + NADH + H+ (R06917, EC 1.1.1.1). Catalysed by alcohol dehydrogenase, propanol-preferring: adh (BB050_03543).
  (2-Naphthyl)methanol => 2-Naphthaldehyde. (2-Naphthyl)methanol + NAD+ <=> 2-Naphthaldehyde + NADH + H+ (R06927, EC 1.1.1.1). Catalysed by alcohol dehydrogenase, propanol-preferring: adh.
